Chloroalkane and chloroalkene degradation in Caulobacter crescentus (strain ATCC 19089 / CB15)
Subsystem of Path2Models BMID000000141342, a genome-scale metabolic model of Caulobacter crescentus (strain ATCC 19089 / CB15). It holds 11 reactions and 9 genes.
The model assigns no subsystems; reactions are grouped by the KEGG pathway of their KEGG reaction, so a group may be only a fragment of its pathway. Arrows are two-way because the pipeline did not curate directions.

- H2O + (E)-1,3-dichloropropene <-> H(+) + Cl(-) + 3-chloroprop-2-en-1-ol in the intracellular. trans-1,3-Dichloropropene chlorohydrolase (EC 3.8.1.5), encoded by CC_1175.
- H(+) + NADH(2-) + trans-3-Chloroallyl aldehyde <-> 3-chloroprop-2-en-1-ol + NAD(+) in the intracellular. trans-3-Chloro-2-propene-1-ol:NAD+ oxidoreductase (EC 1.1.1.1), encoded by CC_2516 or CC_3029.
- H(+) + NADH(2-) + cis-3-Chloroallyl aldehyde <-> cis-3-chloroprop-2-en-1-ol + NAD(+) in the intracellular. cis-3-chloro-2-propene-1-ol:NAD+ oxidoreductase (EC 1.1.1.1), encoded by CC_2516 or CC_3029.
- H2O + (Z)-1,3-dichloropropene <-> H(+) + Cl(-) + cis-3-chloroprop-2-en-1-ol in the intracellular. cis-1,3-Dichloropropene chlorohydrolase (EC 3.8.1.5), encoded by CC_1175.
- H2O + 1,2-dichloroethane <-> H(+) + 2-chloroethanol + Cl(-) in the intracellular. 1,2-Dichloroethane halidohydrolase (EC 3.8.1.5), encoded by CC_1175 or MetaCyc_CC1175_MONOMER.
- 4 H(+) + 3 Cl(-) + glyoxylate + NAD(+) <-> H(+) + NADH(2-) + trichloroethene + H2O + dioxygen in the intracellular. toluene dioxygenase (EC 1.14.12.11), encoded by CC_3525.
- 5 H(+) + 2 formate + 3 Cl(-) + NAD(+) <-> H(+) + NADH(2-) + trichloroethene + 2 H2O + dioxygen in the intracellular. toluene dioxygenase (EC 1.14.12.11), encoded by CC_3525.
- 2 H(+) + NADH(2-) + chloroacetate <-> chloroacetaldehyde + H2O + NAD(+) in the intracellular. Chloroacetaldehyde:NAD+ oxidoreductase (EC 1.2.1.-, 1.2.1.3), encoded by CC_0419 or CC_0822 or CC_1216 or CC_3580.
- H(+) + glycolate + Cl(-) <-> chloroacetate + H2O in the intracellular. Chloroacetic acid halidohydrolase (EC 3.8.1.10, 3.8.1.2, 3.8.1.3, 3.8.1.9), no gene assigned.
- H2O + trans-3-Chloroallyl aldehyde <-> 2 H(+) + 3-chloroacrylate in the intracellular. R05237 (EC 1.2.1.3), encoded by CC_0419 or CC_0822 or CC_1216 or CC_3580.
- H2O + cis-3-Chloroallyl aldehyde <-> 2 H(+) + cis-3-Chloroacrylic acid in the intracellular. R05238 (EC 1.2.1.3), encoded by CC_0419 or CC_0822 or CC_1216 or CC_3580.

Genes: CC_1175, CC_2516, CC_3029, CC_0419, CC_0822, CC_1216, CC_3580, MetaCyc_CC1175_MONOMER, CC_3525